One subsystem of Lactobacillus plantarum strain RI-511 (Tjmoutinho/Lactobacillus), a genome-scale metabolic model of Lactiplantibacillus plantarum: 16 reactions and 21 genes.
The model file names no subsystems; reactions are grouped by the subsystem or pathway that their identifiers have in BiGG, VMH, KEGG or MetaCyc, so a group may be only a fragment of its pathway.

1. UDPglucose 4-epimerase, EC 5.1.3.2
   UDP-glucose <-> UDP-galactose  (cytosol)
   Genes: 1590_._374_._peg_._1094 or 1590_._374_._peg_._3095 or 1590_._374_._peg_._430 or 1590_._374_._peg_._590

2. UDP-D-galactopyranose furanomutase, EC 5.4.99.9
   UDP-galactose <-> UDP-D-galacto-1,4-furanose  (cytosol)
   Genes: 1590_._374_._peg_._2459 or 1590_._374_._peg_._3082

3. UTP:alpha-D-galactose-1-phosphate uridylyltransferase, EC 2.7.7.10
   UTP + D-Galactose 1-phosphate <-> PPi + UDP-galactose  (cytosol)
   Genes: 1590_._374_._peg_._2002 or 1590_._374_._peg_._589

4. D-Galactose 6-phosphate ketol-isomerase, EC 5.3.1.26
   6-Phospho-D-galactose <-> D-Tagatose 6-phosphate  (cytosol)
   Genes: 1590_._374_._peg_._1823

5. UTP:D-Tagatose 6-phosphate 1-phosphotransferase, EC 2.7.1.11
   UTP + D-Tagatose 6-phosphate <-> UDP + H+ + D-Tagatose 1,6-biphosphate  (cytosol)
   Genes: 1590_._374_._peg_._1864 or 1590_._374_._peg_._299

6. CTP:D-Tagatose 6-phosphate 1-phosphotransferase, EC 2.7.1.11
   CTP + D-Tagatose 6-phosphate <-> H+ + CDP + D-Tagatose 1,6-biphosphate  (cytosol)
   Genes: 1590_._374_._peg_._1864 or 1590_._374_._peg_._299

7. ATP:D-tagatose-6-phosphate 1-phosphotransferase, EC 2.7.1.11, 2.7.1.144, 2.7.1.56
   ATP + D-Tagatose 6-phosphate <-> ADP + H+ + D-Tagatose 1,6-biphosphate  (cytosol)
   Genes: 1590_._374_._peg_._1103 or 1590_._374_._peg_._2315 or (1590_._374_._peg_._1864 or 1590_._374_._peg_._299) or 1590_._374_._peg_._591

8. ITP:D-Tagatose 6-phosphate 1-phosphotransferase, EC 2.7.1.11
   ITP + D-Tagatose 6-phosphate <-> H+ + IDP + D-Tagatose 1,6-biphosphate  (cytosol)
   Genes: 1590_._374_._peg_._1864 or 1590_._374_._peg_._299

9. Galactitol-1-phosphate:NAD oxidoreductase, EC 1.1.1.-, 1.1.1.251
   NAD + Galactitol 1-phosphate <-> NADH + H+ + D-Tagatose 6-phosphate  (cytosol)
   Genes: 1590_._374_._peg_._1831 or 1590_._374_._peg_._1831

10. a-galactosidase (stachyose), EC 3.2.1.22
   H2O + Stachyose -> Galactose + Melitose  (cytosol)
   Genes: 1590_._374_._peg_._271 or 1590_._374_._peg_._594

11. melibiose galactohydrolase, EC 3.2.1.22
   H2O + Melibiose <-> D-Glucose + Galactose  (cytosol)
   Genes: 1590_._374_._peg_._271 or 1590_._374_._peg_._594

12. ATP:D-galactose 1-phosphotransferase, EC 2.7.1.6
   ATP + Galactose <-> ADP + H+ + D-Galactose 1-phosphate  (cytosol)
   Genes: 1590_._374_._peg_._591

13. Raffinose galactohydrolase, EC 3.2.1.22
   H2O + Melitose -> Sucrose + Galactose  (cytosol)
   Genes: 1590_._374_._peg_._271 or 1590_._374_._peg_._594

14. sucrose glucohydrolase, EC 3.2.1.10, 3.2.1.20, 3.2.1.48
   H2O + Sucrose -> D-Glucose + D-Fructose  (cytosol)
   Genes: 1590_._374_._peg_._260 or 1590_._374_._peg_._275 or 1590_._374_._peg_._68

15. 2-dehydro-3-deoxy-D-galactonate-6-phosphate D-glyceraldehyde-3-phosphate-lyase (pyruvate-forming), EC 4.1.2.21, 4.1.2.55
   2-Dehydro-3-deoxy-D-galactonate 6-phosphate <-> Pyruvate + Glyceraldehyde3-phosphate  (cytosol)
   Genes: 1590_._374_._peg_._1467

16. rxn03838, EC 3.2.1.22
   H2O + Manninotriose -> Galactose + Melibiose  (cytosol)
   Genes: 1590_._374_._peg_._271 or 1590_._374_._peg_._594

Subsystem: Galactose metabolism